EMBL GEMs Brachybacterium paraconglomeratum LC44: Cysteine Metabolism
Organism: Brachybacterium paraconglomeratum LC44
11 reactions and 13 genes.
The model file names no subsystems; reactions are grouped by the subsystem or pathway that their identifiers have in BiGG, VMH, KEGG or MetaCyc, so a group may be only a fragment of its pathway.

- Cys-Gly + H2O => L-Cysteine + Glycine in the cytosol. Alanyl aminopeptidase (cys-gly) (EC 3.4.13.18), encoded by WP_010549575.1 or WP_010551107.1 or WP_010551619.1.
- O-Acetyl-L-serine + Reduced thioredoxin + Thiosulfate <=> Acetate + L-Cysteine + H+ + Sulfite + Oxidized thioredoxin in the cytosol. Cysteine synthase  Thiosulfate (EC 2.5.1.47, 2.5.1.49, 4.2.99.8), encoded by WP_010550990.1.
- L-Cysteine + H2O => Hydrogen sulfide + Ammonium + Pyruvate in the cytosol. Cysteine Desulfhydrase (EC 4.4.1.8), encoded by WP_010551150.1.
- O-Acetyl-L-serine + Hydrogen sulfide => Acetate + L-Cysteine + H+ in the cytosol. Cysteine synthase (EC 2.5.1.65), encoded by WP_010549175.1 or WP_010549472.1 or WP_010550704.1 or WP_010550990.1.
- O-Acetyl-L-serine + Hydrogen sulfide => Acetate + L-Cysteine in the cytosol. Cysteine synthase (EC 2.5.1.47, 2.5.1.65), encoded by WP_010550990.1.
- ATP + GTP + H2O + Sulfate => Adenosine 5'-phosphosulfate + GDP + Phosphate + Diphosphate in the cytosol. Sulfate adenyltransferase (EC 2.7.7.4), encoded by WP_010550339.1.
- Adenosine 5'-phosphosulfate + ATP => ADP + H+ + 3'-Phosphoadenylyl sulfate in the cytosol. Adenylyl-sulfate kinase (EC 2.7.1.25), encoded by WP_010550844.1.
- 3'-Phosphoadenylyl sulfate + Reduced thioredoxin => 2 H+ + Adenosine 3',5'-bisphosphate + Sulfite + Oxidized thioredoxin in the cytosol. Phosphoadenylyl-sulfate reductase (thioredoxin) (EC 1.8.4.8), encoded by trxA.
- H2O + Adenosine 3',5'-bisphosphate => AMP + Phosphate in the cytosol. 3',5'-bisphosphate nucleotidase (EC 3.1.3.7), no gene assigned.
- Acetyl-CoA + L-Serine <=> O-Acetyl-L-serine + Coenzyme A in the cytosol. Serine O-acetyltransferase (EC 2.3.1.30), encoded by WP_029360564.1.
- O-Acetyl-L-serine + Thiosulfate => Acetate + S-Sulfo-L-cysteine in the cytosol. O-acetyl-L-serine sulfhydrylase (EC 2.5.1.47), encoded by WP_010550990.1 or WP_083839985.1.

Genes: WP_010550844.1, WP_010550990.1, WP_010549575.1, WP_010551107.1, WP_010551619.1, WP_010551150.1, WP_010549175.1, WP_010549472.1, WP_010550704.1, trxA, WP_010550339.1, WP_029360564.1, WP_083839985.1